One subsystem of mitoMAP (StochasticBiology/MROs), a genome-scale metabolic model of Mus musculus: 9 reactions and 26 genes.

- D-Glucose 6-phosphate <-> D-Fructose 6-phosphate in the cytosol. PGI alpha-D-Glucose 6-phosphate --> beta-D-Fructose 6-phosphate (EC 5.3.1.9), encoded by Gpi1 or ENSG00000105220.
- D-Fructose 1,6-bisphosphate <-> Glycerone phosphate + D-Glyceraldehyde 3-phosphate in the cytosol. FBA beta-D-Fructose 1,6-bisphosphate --> Glycerone phosphate + D-Glyceraldehyde 3-phosphate (EC 4.1.2.13), encoded by Aldoa or Aldoc or ENSG00000149925 or ENSG00000109107.
- Glycerone phosphate <-> D-Glyceraldehyde 3-phosphate in the cytosol. TPI D-Glyceraldehyde 3-phosphate --> Glycerone phosphate (EC 5.3.1.1), encoded by Tpi1 or ENSG00000111669.
- Orthophosphate + NAD + D-Glyceraldehyde 3-phosphate <-> H + NADH + 3-Phospho-D-glyceroyl phosphate in the cytosol. GAPD D-Glyceraldehyde 3-phosphate + Orthophosphate + NAD+ --> 3-Phospho-D-glyceroyl phosphate + NADH + H+ (EC 1.2.1.12), encoded by Gapdh or ENSG00000111640.
- ATP + 3-Phospho-D-glycerate <-> ADP + 3-Phospho-D-glyceroyl phosphate in the cytosol. PGK ATP + 3-Phospho-D-glycerate --> ADP + 3-Phospho-D-glyceroyl phosphate (EC 2.7.2.3), encoded by Pgk1 or ENSG00000102144.
- 2-Phospho-D-glycerate <-> 3-Phospho-D-glycerate in the cytosol. PGM 2-Phospho-D-glycerate --> 3-Phospho-D-glycerate (EC 5.4.2.1), encoded by Pgam1 or Pgam2 or ENSG00000171314 or ENSG00000164708.
- 2-Phospho-D-glycerate <-> H2O + Phosphoenolpyruvate in the cytosol. ENO 2-Phospho-D-glycerate --> Phosphoenolpyruvate + H2O (EC 4.2.1.11), encoded by Eno1 or Eno2 or Eno3 or ENSG00000074800 or ENSG00000111674 or ENSG00000108515.
- Phosphoenolpyruvate + ADP + H -> ATP + Pyruvate in the cytosol. PYK ADP + Phosphoenolpyruvate --> ATP + Pyruvate (EC 2.7.1.40), encoded by Pkm or ENSG00000067225.
- NAD + (S)-Lactate <-> Pyruvate + NADH + H in the cytosol. LDH L (S)-Lactate + NAD+ --> Pyruvate + NADH + H+ (EC 1.1.1.27), encoded by Ldhb or ENSG00000111716.

Genes: Gpi1, ENSG00000105220, Aldoa, Aldoc, ENSG00000149925, ENSG00000109107, Tpi1, ENSG00000111669, Gapdh, ENSG00000111640, Pgk1, ENSG00000102144, Pgam1, Pgam2, ENSG00000171314, ENSG00000164708, Eno1, Eno2, Eno3, ENSG00000074800, ENSG00000111674, ENSG00000108515, Pkm, ENSG00000067225, Ldhb, ENSG00000111716

Subsystem: Glycolysis/gluconeogenesis